D-Glutamine and D-glutamate metabolism in an organism or community that the file does not name
Subsystem of bin17_IDBA_re-assembly_contigs.fa_assembly.RAST.mdl (vicru93/Community-scale-metabolic-modelling-in-AD), a genome-scale metabolic model of an organism or community that the file does not name. It holds 3 reactions and 6 genes.
The model file names no subsystems; reactions are grouped by the subsystem or pathway that their identifiers have in BiGG, VMH, KEGG or MetaCyc, so a group may be only a fragment of its pathway.

1. UDP-N-acetylmuramate:L-alanine ligase (ADP-forming) (rxn02286_c0), EC 6.3.2.8
   ATP + L-Alanine + UDP-MurNAc → ADP + Phosphate + H+ + UDP-N-acetylmuramoyl-L-alanine  (cytosol)
   Genes: bin17_IDBA_re-assembly_contigs.fa_assembly.RAST.CDS.67_mRNA and bin17_IDBA_re-assembly_contigs.fa_assembly.RAST.CDS.67
   Rhea 23375, 23373; KEGG R03193; MetaNetX MNXR141024, MNXR141984

2. UDP-N-acetylmuramoyl-L-alanine:D-glutamate ligase(ADP-forming) (rxn02008_c0), EC 6.3.2.9
   ATP + D-Glutamate + UDP-N-acetylmuramoyl-L-alanine → ADP + Phosphate + H+ + UDP-N-acetylmuramoyl-L-alanyl-D-glutamate  (cytosol)
   Genes: bin17_IDBA_re-assembly_contigs.fa_assembly.RAST.CDS.64_mRNA and bin17_IDBA_re-assembly_contigs.fa_assembly.RAST.CDS.64
   Rhea 16432, 16430; KEGG R02783; MetaNetX MNXR138900, MNXR105038

3. glutamate racemase (rxn00193_c0), EC 5.1.1.3
   L-Glutamate ⇌ D-Glutamate  (cytosol)
   Genes: bin17_IDBA_re-assembly_contigs.fa_assembly.RAST.CDS.1027 and bin17_IDBA_re-assembly_contigs.fa_assembly.RAST.CDS.1027_mRNA
   Rhea 12816; KEGG R00260; MetaNetX MNXR100288